Biosynthesis of nucleotide sugars - Macrococcus equipercicus
KEGG pathway mequ01250
Organism: Macrococcus equipercicus (Prokaryotes > Bacteria > Bacilli > Macrococcus)
Genes are placed on KEGG's reference pathway by orthology. The organism may not use every step.
Only part of this genome's gene assignments is listed here.
Class: Pathway map

UDP-MurNAc biosynthesis, Fru-6P => UDP-MurNAc (module M00995, complete in this genome):
1. D-Fructose 6-phosphate => D-Glucosamine 6-phosphate. L-Glutamine + D-Fructose 6-phosphate <=> L-Glutamate + D-Glucosamine 6-phosphate (R00768, EC 2.6.1.16). Catalysed by glutamine---fructose-6-phosphate transaminase (isomerizing): glmS (KFV11_02105).
2. D-Glucosamine 6-phosphate => alpha-D-Glucosamine 1-phosphate. alpha-D-Glucosamine 1-phosphate <=> D-Glucosamine 6-phosphate (R02060, EC 5.4.2.10). Catalysed by phosphoglucosamine mutase: KFV11_02045.
3. alpha-D-Glucosamine 1-phosphate => N-Acetyl-alpha-D-glucosamine 1-phosphate. Acetyl-CoA + alpha-D-Glucosamine 1-phosphate <=> CoA + N-Acetyl-alpha-D-glucosamine 1-phosphate (R05332, EC 2.3.1.157). Catalysed by bifunctional UDP-N-acetylglucosamine pyrophosphorylase / glucosamine-1-phosphate N-acetyltransferase: glmU (KFV11_11095).
4. N-Acetyl-alpha-D-glucosamine 1-phosphate => UDP-N-acetyl-alpha-D-glucosamine. UTP + N-Acetyl-alpha-D-glucosamine 1-phosphate <=> Diphosphate + UDP-N-acetyl-alpha-D-glucosamine (R00416, EC 2.7.7.23). Catalysed by bifunctional UDP-N-acetylglucosamine pyrophosphorylase / glucosamine-1-phosphate N-acetyltransferase: glmU.
5. UDP-N-acetyl-alpha-D-glucosamine => UDP-N-acetyl-3-(1-carboxyvinyl)-D-glucosamine. Phosphoenolpyruvate + UDP-N-acetyl-alpha-D-glucosamine <=> UDP-N-acetyl-3-(1-carboxyvinyl)-D-glucosamine + Orthophosphate (R00660, EC 2.5.1.7). Catalysed by UDP-N-acetylglucosamine 1-carboxyvinyltransferase: murA (KFV11_09970), KFV11_10095.
6. UDP-N-acetyl-3-(1-carboxyvinyl)-D-glucosamine => UDP-N-acetylmuramate. UDP-N-acetylmuramate + NAD+ <=> UDP-N-acetyl-3-(1-carboxyvinyl)-D-glucosamine + NADH + H+ (R03191, EC 1.3.1.98). Catalysed by UDP-N-acetylmuramate dehydrogenase: KFV11_02880. Alternatively: UDP-N-acetylmuramate + NADP+ <=> UDP-N-acetyl-3-(1-carboxyvinyl)-D-glucosamine + NADPH + H+ (R03192, EC 1.3.1.98). Catalysed by UDP-N-acetylmuramate dehydrogenase: KFV11_02880.

UDP-L-FucNAc biosynthesis, UDP-GlcNAc => UDP-L-FucNAc (module M00923, complete in this genome):
1. UDP-N-acetyl-alpha-D-glucosamine => UDP-2-acetamido-2,6-dideoxy-beta-L-arabino-hexos-4-ulose. UDP-N-acetyl-alpha-D-glucosamine <=> UDP-2-acetamido-2,6-dideoxy-beta-L-arabino-hexos-4-ulose + H2O (R09697, EC 4.2.1.115). Catalysed by UDP-N-acetylglucosamine 4,6-dehydratase: KFV11_10315.
2. UDP-2-acetamido-2,6-dideoxy-beta-L-arabino-hexos-4-ulose <=> UDP-2-acetamido-2,6-dideoxy-beta-L-lyxo-4-hexulose (R12553, EC 1.1.1.367). Catalysed by UDP-2-acetamido-2,6-beta-L-arabino-hexul-4-ose reductase: KFV11_10310.
3. UDP-2-acetamido-2,6-dideoxy-beta-L-lyxo-4-hexulose => UDP-2-acetamido-2,6-dideoxy-beta-L-talose. UDP-2-acetamido-2,6-dideoxy-beta-L-lyxo-4-hexulose + NADPH + H+ <=> UDP-2-acetamido-2,6-dideoxy-beta-L-talose + NADP+ (R12552, EC 1.1.1.367). Catalysed by UDP-2-acetamido-2,6-beta-L-arabino-hexul-4-ose reductase: KFV11_10310.
4. UDP-2-acetamido-2,6-dideoxy-beta-L-talose <=> UDP-N-acetyl-beta-L-fucosamine (R10676, EC 5.1.3.28). Catalysed by UDP-N-acetyl-L-fucosamine synthase: wecB (KFV11_10305).

UDP-Glc biosynthesis, Glc => UDP-Glc (module M00549, complete in this genome):
1. alpha-D-Glucose => alpha-D-Glucose 6-phosphate. ATP + alpha-D-Glucose <=> ADP + alpha-D-Glucose 6-phosphate (R01786, EC 2.7.1.2). Catalysed by glucokinase: KFV11_06600.
2. alpha-D-Glucose 6-phosphate => D-Glucose 1-phosphate. D-Glucose 1-phosphate <=> alpha-D-Glucose 6-phosphate (R00959, EC 5.4.2.2). Catalysed by phosphoglucomutase: KFV11_04360.
3. D-Glucose 1-phosphate => UDP-glucose. UTP + D-Glucose 1-phosphate <=> Diphosphate + UDP-glucose (R00289, EC 2.7.7.9). Catalysed by UTP--glucose-1-phosphate uridylyltransferase: galU (KFV11_03665).

UDP-ManNAcA biosynthesis, UDP-GlcNAc => UDP-ManNAcA (module M01014, complete in this genome):
1. UDP-N-acetyl-alpha-D-glucosamine <=> UDP-N-acetyl-D-mannosamine (R00420, EC 5.1.3.14). Catalysed by UDP-N-acetylglucosamine 2-epimerase (non-hydrolysing): wecB (KFV11_10025).
2. UDP-N-acetyl-D-mannosamine => UDP-N-acetyl-D-mannosaminouronate. UDP-N-acetyl-D-mannosamine + 2 NAD+ + H2O <=> UDP-N-acetyl-D-mannosaminouronate + 2 NADH + 2 H+ (R03317, EC 1.1.1.336). Catalysed by UDP-N-acetyl-D-mannosaminuronic acid dehydrogenase: KFV11_03770, KFV11_10285.

Further reactions:
* UDP-N-acetyl-alpha-D-glucosamine => UDP-2-acetamido-4-dehydro-2,6-dideoxyglucose. UDP-N-acetyl-alpha-D-glucosamine <=> UDP-2-acetamido-4-dehydro-2,6-dideoxyglucose + H2O (R10266, EC 4.2.1.135). Catalysed by UDP-N-acetylglucosamine 4,6-dehydratase: KFV11_03830.
* D-Glucose 1-phosphate => ADP-glucose. ATP + D-Glucose 1-phosphate <=> Diphosphate + ADP-glucose (R00948, EC 2.7.7.27). Catalysed by glucose-1-phosphate adenylyltransferase: KFV11_04375, glgD (KFV11_04380).
* alpha-D-Glucose 6-phosphate <=> D-Fructose 6-phosphate (R13199, EC 5.3.1.9). Catalysed by glucose-6-phosphate isomerase: KFV11_03445.

Modules complete in this genome:
* UDP-Glc biosynthesis, Glc => UDP-Glc (M00549)
* UDP-L-FucNAc biosynthesis, UDP-GlcNAc => UDP-L-FucNAc (M00923)
* UDP-GlcNAc biosynthesis, prokaryotes, Fru-6P => UDP-GlcNAc (M00909)
* UDP-MurNAc biosynthesis, Fru-6P => UDP-MurNAc (M00995)
* UDP-ManNAcA biosynthesis, UDP-GlcNAc => UDP-ManNAcA (M01014)
